Pentose phosphate pathway in Homo sapiens
Subsystem of blankName (saracardoso/Metabolic_Models), a genome-scale metabolic model of Homo sapiens. It holds 29 reactions and 29 genes.

1. MAR04351, EC 5.3.1.6
   ribose-5-phosphate <=> ribulose-5-phosphate  (endoplasmic reticulum)
   Genes: RPIA
   Evidence: PMID 14690456, 14988808, 15234337, 2843500
   KEGG R01056; MetaNetX MNXR104084, MNXR106809

2. MAR04354, EC 5.4.2.2, 5.4.2.7
   ribose-1-phosphate <=> ribose-5-phosphate  (cytosol)
   Genes: PGM1 or PGM2
   Evidence: PMID 14953458, 3023765, 5769188, 8050998
   KEGG R01057; MetaNetX MNXR103115, MNXR106810

3. MAR04052, EC 2.7.6.1
   ATP + ribose-5-phosphate => AMP + H+ + PRPP  (cytosol)
   Genes: PRPS2 or PRPS1 or PRPS1L1
   Evidence: PMID 11101685, 7572345
   KEGG R01049; MetaNetX MNXR103215, MNXR106802

4. MAR04350, EC 2.7.1.15
   ADP + H+ + ribose-5-phosphate <=> ATP + ribose  (cytosol)
   Genes: BABAM2 or RBKS
   Evidence: PMID 13295274, 17618002
   KEGG R01051; MetaNetX MNXR103431, MNXR106804

5. MAR04841, EC 1.2.1.5
   H+ + NADH + ribose <=> NAD+ + ribitol  (cytosol)
   Genes: ALDH3B1 or ALDH3A1 or ALDH3B2 or ALDH1A3
   Evidence: PMID 15234337
   MetaNetX MNXR105388

6. MAR04352, EC 5.3.1.6
   ribose-5-phosphate <=> ribulose-5-phosphate  (cytosol)
   Genes: RPIA
   Evidence: PMID 14690456, 14988808, 15234337, 2843500
   KEGG R01056; MetaNetX MNXR104084, MNXR106809

7. Ribulose 5-Phosphate 3-Epimerase, EC 5.1.3.1
   2 ribulose-5-phosphate => 2 D-xylulose-5-phosphate  (cytosol)
   Genes: RPE
   Evidence: PMID 4382012, 13575411 Closed in the default model.

8. MAR04404, EC 2.2.1.1
   D-xylulose-5-phosphate + erythrose-4-phosphate => fructose-6-phosphate + GAP  (cytosol)
   Genes: TKTL1 or TKTL2 or TKT
   Evidence: PMID 234468, 2495942, 2843500, 3089282, 5141430, 7115375, 7154948, 9924800
   KEGG R01067; MetaNetX MNXR104869, MNXR106812 Closed in the default model.

9. MAR04565, EC 2.2.1.2
   GAP + sedoheptulose-7-phosphate <=> erythrose-4-phosphate + fructose-6-phosphate  (cytosol)
   Genes: TALDO1
   Evidence: PMID 8549825
   KEGG R08575; MetaNetX MNXR104715

10. MAR04398, EC 4.1.2.4
   2-deoxy-D-ribose-5-phosphate <=> acetaldehyde + GAP  (cytosol)
   Genes: DERA
   Evidence: PMID 4989681, 9226884
   KEGG R01066; MetaNetX MNXR97787

11. MAR04477, EC 5.1.3.1
   D-xylulose-5-phosphate => ribulose-5-phosphate  (cytosol)
   Genes: RPE or RPEL1
   Evidence: PMID 15234337, 234468, 2843500
   KEGG R01529; MetaNetX MNXR104083 Closed in the default model.

12. MAR04501, EC 2.2.1.1
   D-xylulose-5-phosphate + ribose-5-phosphate => GAP + sedoheptulose-7-phosphate  (cytosol)
   Genes: TKTL1 or TKTL2 or TKT
   Evidence: PMID 13385248, 2495942
   KEGG R01641; MetaNetX MNXR104868, MNXR107105 Closed in the default model.

13. MAR04568, EC 2.7.1.11
   H+ + sedoheptulose-1,7-bisphosphate + UDP <=> sedoheptulose-7-phosphate + UTP  (cytosol)
   Genes: PFKP or PFKL or PFKM
   Evidence: PMID 11945275
   MetaNetX MNXR105339

14. MAR04567, EC 2.7.1.11
   ADP + H+ + sedoheptulose-1,7-bisphosphate => ATP + sedoheptulose-7-phosphate  (cytosol)
   Genes: PFKP or PFKL or PFKM
   Evidence: PMID 4084320, 4272358
   KEGG R01843; MetaNetX MNXR102510, MNXR105338 Closed in the default model.

15. MAR04710, EC 5.4.2.7
   2-deoxy-D-ribose-1-phosphate <=> 2-deoxy-D-ribose-5-phosphate  (cytosol)
   Genes: PGM2 or ST20
   Evidence: PMID 3023765
   KEGG R02749; MetaNetX MNXR103116

16. MAR08074, EC 2.7.1.15
   ATP + deoxyribose => 2-deoxy-D-ribose-5-phosphate + ADP + H+  (cytosol)
   Genes: BABAM2 or RBKS
   KEGG R02750; MetaNetX MNXR97787 Closed in the default model.

17. L-Arabinitol 4-Dehydrogenase, EC 3.1.1.4
   NAD+ + D-Arabitol <=> H+ + L-xylulose + NADH  (cytosol)
   Evidence: PMID 16435225

18. Hydrolysis of Glycylphenylalanine
   H2O + Glycyl-Phenylalanine => glycine + phenylalanine  (cytosol)
   MetaNetX MNXR100357 Closed in the default model.

19. MAR04304, EC 1.1.1.49
   glucose-6-phosphate + NADP+ => glucono-1,5-lactone-6-phosphate + H+ + NADPH  (endoplasmic reticulum)
   Genes: G6PD
   Evidence: PMID 15774558, 16756494, 2753047, 4169027
   KEGG R00835; MetaNetX MNXR99907

20. MAR04623, EC 3.1.1.31
   glucono-1,5-lactone-6-phosphate + H2O => 6-phospho-D-gluconate + H+  (endoplasmic reticulum)
   Genes: H6PD or PGLS
   Evidence: PMID 3858849, 3932573, 6852020, 971315
   KEGG R02035; MetaNetX MNXR102539 Closed in the default model.

21. MAR04473, EC 1.1.1.44
   6-phospho-D-gluconate + NADP+ => CO2 + NADPH + ribulose-5-phosphate  (endoplasmic reticulum)
   Genes: PGD
   Evidence: PMID 12398160, 1504088, 15558954, 16756494, 2753047, 3943305, 6212636, 7194116, 7225115, 7623792
   Rhea 10117, 10116; KEGG R01528; MetaNetX MNXR100389 Closed in the default model.

22. MAR08653, EC 3.1.1.31
   glucono-1,5-lactone-6-phosphate + H+ + NADH <=> glucose-6-phosphate + NAD+  (endoplasmic reticulum)
   Genes: H6PD or PGLS
   KEGG R10520; MetaNetX MNXR99907

23. MAR04306, EC 1.1.1.49
   glucono-1,5-lactone-6-phosphate + H+ + NADPH <=> glucose-6-phosphate + NADP+  (cytosol)
   Genes: G6PD
   Evidence: PMID 15774558, 16756494, 2753047, 4169027
   KEGG R00835; MetaNetX MNXR99907

24. Glucose 6-Phosphate Dehydrogenase
   3 glucose-6-phosphate + 3 NADP+ => 3 glucono-1,5-lactone-6-phosphate + 3 H+ + 3 NADPH  (cytosol)
   Genes: G6PD
   Evidence: PMID 4382012, 13575411

25. MAR04625, EC 3.1.1.31
   glucono-1,5-lactone-6-phosphate + H2O => 6-phospho-D-gluconate + H+  (cytosol)
   Genes: H6PD or PGLS
   Evidence: PMID 3858849, 3932573, 6852020, 971315
   KEGG R02035; MetaNetX MNXR102539 Closed in the default model.

26. MAR04474, EC 1.1.1.44
   6-phospho-D-gluconate + NADP+ => CO2 + NADPH + ribulose-5-phosphate  (cytosol)
   Genes: PGD
   Evidence: PMID 12398160, 1504088, 15558954, 16756494, 2753047, 3943305, 6212636, 7194116, 7225115, 7623792
   Rhea 10117, 10116; KEGG R01528; MetaNetX MNXR100389 Closed in the default model.

27. MAR04476, EC 2.3.1.57
   6-phospho-D-gluconate + ADP + H+ <=> ATP + D-gluconic acid  (cytosol)
   Genes: SAT1 or SAT2
   Evidence: PMID 10978316
   KEGG R01737; MetaNetX MNXR100390

28. Phosphogluconate Dehydrogenase, EC 1.1.1.44
   3 6-phospho-D-gluconate + 3 NADP+ => 3 CO2 + 3 NADPH + 3 ribulose-5-phosphate  (cytosol)
   Genes: PGD
   Evidence: PMID 4382012, 13575411

29. 6-Phosphogluconolactonase, EC 3.1.1.31
   3 glucono-1,5-lactone-6-phosphate + 3 H2O => 3 6-phospho-D-gluconate + 3 H+  (cytosol)
   Genes: PGLS
   Evidence: PMID 4382012, 13575411

Genes: PRPS2, PRPS1, PRPS1L1, G6PD, BABAM2, RBKS, RPIA, PGM1, PGM2, DERA, TKTL1, TKTL2, TKT, PGD, SAT1, SAT2, RPE, RPEL1, TALDO1, PFKP, PFKL, PFKM, H6PD, PGLS, ST20, ALDH3B1, ALDH3A1, ALDH3B2, ALDH1A3